AGORA2 Lactococcus garvieae 8831: Vitamin B6 metabolism
Organism: Lactococcus garvieae 8831
6 reactions and 5 genes.
Reactions are grouped by the subsystem they have in other AGORA2 strains.

- D-Erythrose 4-phosphate + H2O + NAD+ <-> 4-Phospho-D-erythronate + 2 H+ + NADH in the cytoplasm. Erythrose 4-phosphate dehydrogenase (EC 1.2.1.72), encoded by 913847.4.1841.peg.
- 4-Hydroxy-L-threonine + H+ <-> 3-Aminopropane-1,2-diol + CO2 in the cytoplasm. 4-Hydroxy-L-threonine decarboxylase, encoded by WP_019294126.1.
- Glyceraldehyde 3-phosphate + L-glutamine + D-ribulose 5-phosphate(2-) -> L-glutamate + 3 H2O + H+ + phosphate + Pyridoxal 5-phosphate in the cytoplasm. Pyridoxine biosynthesis glutamine amidotransferase (EC 2.4.2.-), no gene assigned.
- ATP + Pyridoxamine -> ADP + H+ + Pyridoxamine 5-phosphate in the cytoplasm. Pyridoxamine Kinase (EC 2.7.1.35), encoded by WP_019294174.1 or LG8831_RS0109165.
- ATP + Pyridoxal -> ADP + H+ + Pyridoxal 5-phosphate in the cytoplasm. Pyridoxal Kinase (EC 2.7.1.35), encoded by 913847.4.1718_11.peg.
- ATP + Pyridoxine -> ADP + H+ + Pyridoxine 5-phosphate in the cytoplasm. Pyridoxine Kinase (EC 2.7.1.35), encoded by WP_019294174.1 or LG8831_RS0109165.